1263760.3 (emmamglass/PATHGENN): Exchange and demand reactions
Organism: Mycoplasmoides pneumoniae 85138
52 reactions.

Boundary reactions, extracellular, both ways: BIOT; Nicotinamide; Citrulline; Formate; Deoxyadenosine; Malonate; Fe2+; L-Proline; Thiamin; Ca2+; L-Asparagine; Co2+; L-Leucine; 2-Oxoglutarate; Deoxycytidine; Mg; L-Threonine; D-Fructose; L-Tyrosine; Na+; L-Tryptophan; K+; Uracil; Mn2+; Pyridoxol; Oxalate; Phosphate; L-Methionine; L-Valine; PAN; Sulfate; Nitrate; L-Cysteine; Cl-; L-Histidine; Riboflavin; L-Phenylalanine; Isocitrate; L-Alanine; Folate; H+; H2O; L-Arginine; L-Aspartate; L-Glutamine; L-Glutamate; Glycine; L-Isoleucine; L-Lysine; L-Serine; D-Glucose.
Boundary reactions, cytosol, leaves the system: Biomass.